Transport, Inner Membrane in Corynebacterium accolens ATCC 49725
Subsystem of EMBL GEMs Corynebacterium accolens ATCC 49725, a genome-scale metabolic model of Corynebacterium accolens ATCC 49725. It holds 111 reactions and 35 genes.
The model file names no subsystems; reactions are grouped by the subsystem or pathway that their identifiers have in BiGG, VMH, KEGG or MetaCyc, so a group may be only a fragment of its pathway.

reaction | equation | compartment | EC | gene rule | PMID
12DGR140tipp: 1,2 diacylglycerol transport via flipping (periplasm to cytoplasm, n-C14:0) | 1,2-Diacyl-sn-glycerol (ditetradecanoyl, n-C14:0) [periplasm] -> 1,2-Diacyl-sn-glycerol (ditetradecanoyl, n-C14:0) [cytosol] | several | - | - | -
12DGR160tipp: 1,2 diacylglycerol transport via flipping (periplasm to cytoplasm, n-C16:0) | 1,2-Diacyl-sn-glycerol (dihexadecanoyl, n-C16:0) [periplasm] -> 1,2-Diacyl-sn-glycerol (dihexadecanoyl, n-C16:0) [cytosol] | several | - | - | -
12DGR161tipp: 1,2 diacylglycerol transport via flipping (periplasm to cytoplasm, n-C16:1) | 1,2-Diacyl-sn-glycerol (dihexadec-9-enoyl, n-C16:1) [periplasm] -> 1,2-Diacyl-sn-glycerol (dihexadec-9-enoyl, n-C16:1) [cytosol] | several | - | - | -
12DGR180tipp: 1,2 diacylglycerol transport via flipping (periplasm to cytoplasm, n-C18:0) | 1,2-Diacyl-sn-glycerol (dioctadecanoyl, n-C18:0) [periplasm] -> 1,2-Diacyl-sn-glycerol (dioctadecanoyl, n-C18:0) [cytosol] | several | - | - | -
2AGPE120tipp: 2-Acyl-sn-glycero-3-phosphoethanolamine (n-C12:0) transporter via facilitated diffusion (periplasm) | 2-Acyl-sn-glycero-3-phosphoethanolamine (n-C12:0) [periplasm] -> 2-Acyl-sn-glycero-3-phosphoethanolamine (n-C12:0) [cytosol] | several | - | - | -
2AGPE140tipp: 2-Acyl-sn-glycero-3-phosphoethanolamine (n-C14:0) transporter via facilitated diffusion (periplasm) | 2-Acyl-sn-glycero-3-phosphoethanolamine (n-C14:0) [periplasm] -> 2-Acyl-sn-glycero-3-phosphoethanolamine (n-C14:0) [cytosol] | several | - | - | -
2AGPE141tipp: 2-Acyl-sn-glycero-3-phosphoethanolamine (n-C14:1) transporter via facilitated diffusion (periplasm) | 2-Acyl-sn-glycero-3-phosphoethanolamine (n-C14:1) [periplasm] -> 2-Acyl-sn-glycero-3-phosphoethanolamine (n-C14:1) [cytosol] | several | - | - | -
2AGPE160tipp: 2-Acyl-sn-glycero-3-phosphoethanolamine (n-C16:0) transporter via facilitated diffusion (periplasm) | 2-Acyl-sn-glycero-3-phosphoethanolamine (n-C16:0) [periplasm] -> 2-Acyl-sn-glycero-3-phosphoethanolamine (n-C16:0) [cytosol] | several | - | - | -
2AGPE161tipp: 2-Acyl-sn-glycero-3-phosphoethanolamine (n-C16:1) transporter via facilitated diffusion (periplasm) | 2-Acyl-sn-glycero-3-phosphoethanolamine (n-C16:1) [periplasm] -> 2-Acyl-sn-glycero-3-phosphoethanolamine (n-C16:1) [cytosol] | several | - | - | -
2AGPE180tipp: 2-Acyl-sn-glycero-3-phosphoethanolamine (n-C18:0) transporter via facilitated diffusion (periplasm) | 2-Acyl-sn-glycero-3-phosphoethanolamine (n-C18:0) [periplasm] -> 2-Acyl-sn-glycero-3-phosphoethanolamine (n-C18:0) [cytosol] | several | - | - | -
2AGPE181tipp: 2-Acyl-sn-glycero-3-phosphoethanolamine (n-C18:1) transporter via facilitated diffusion (periplasm) | 2-Acyl-sn-glycero-3-phosphoethanolamine (n-C18:1) [periplasm] -> 2-Acyl-sn-glycero-3-phosphoethanolamine (n-C18:1) [cytosol] | several | - | - | -
2AGPG120tipp: 2-Acyl-sn-glycero-3-phosphoglycerol (n-C12:0) transporter via facilitated diffusion (periplasm) | 2-Acyl-sn-glycero-3-phosphoglycerol (n-C12:0) [periplasm] -> 2-Acyl-sn-glycero-3-phosphoglycerol (n-C12:0) [cytosol] | several | - | - | -
2AGPG140tipp: 2-Acyl-sn-glycero-3-phosphoglycerol (n-C14:0) transporter via facilitated diffusion (periplasm) | 2-Acyl-sn-glycero-3-phosphoglycerol (n-C14:0) [periplasm] -> 2-Acyl-sn-glycero-3-phosphoglycerol (n-C14:0) [cytosol] | several | - | - | -
2AGPG141tipp: 2-Acyl-sn-glycero-3-phosphoglycerol (n-C14:1) transporter via facilitated diffusion (periplasm) | 2-Acyl-sn-glycero-3-phosphoglycerol (n-C14:1) [periplasm] -> 2-Acyl-sn-glycero-3-phosphoglycerol (n-C14:1) [cytosol] | several | - | - | -
2AGPG160tipp: 2-Acyl-sn-glycero-3-phosphoglycerol (n-C16:0) transporter via facilitated diffusion (periplasm) | 2-Acyl-sn-glycero-3-phosphoglycerol (n-C16:0) [periplasm] -> 2-Acyl-sn-glycero-3-phosphoglycerol (n-C16:0) [cytosol] | several | - | - | -
2AGPG161tipp: 2-Acyl-sn-glycero-3-phosphoglycerol (n-C16:1) transporter via facilitated diffusion (periplasm) | 2-Acyl-sn-glycero-3-phosphoglycerol (n-C16:1) [periplasm] -> 2-Acyl-sn-glycero-3-phosphoglycerol (n-C16:1) [cytosol] | several | - | - | -
2AGPG181tipp: 2-Acyl-sn-glycero-3-phosphoglycerol (n-C18:1) transporter via facilitated diffusion (periplasm) | 2-Acyl-sn-glycero-3-phosphoglycerol (n-C18:1) [periplasm] -> 2-Acyl-sn-glycero-3-phosphoglycerol (n-C18:1) [cytosol] | several | - | - | -
3MBt2pp: H+/Isovalerate symport (periplasm) | H+ [periplasm] + 3-Methylbutanoic acid [periplasm] -> H+ [cytosol] + 3-Methylbutanoic acid [cytosol] | several | - | CACC_RS03730 | -
3MBt4pp: Na+/Isovalerate symport (periplasm) | Sodium [periplasm] + 3-Methylbutanoic acid [periplasm] -> Sodium [cytosol] + 3-Methylbutanoic acid [cytosol] | several | - | CACC_RS03730 | -
3OXOADPt_pp: 3OXOADPt LPAREN pp RPAREN | H+ [periplasm] + 3-Oxoadipate [periplasm] <-> H+ [cytosol] + 3-Oxoadipate [cytosol] | several | - | - | -
4HTHRtrpp: 4-hydroxy-L-threonine transport | H+ [periplasm] + 4-Hydroxy-L-threonine [periplasm] <-> 4-Hydroxy-L-threonine [cytosol] + H+ [cytosol] | several | - | - | -
ACt2rpp: Acetate reversible transport via proton symport (periplasm) | Acetate [periplasm] + H+ [periplasm] <-> Acetate [cytosol] + H+ [cytosol] | several | - | CACC_RS03730 | -
ACt4pp: Na+/Acetate symport (periplasm) | Acetate [periplasm] + Sodium [periplasm] <-> Acetate [cytosol] + Sodium [cytosol] | several | - | CACC_RS03730 | -
AKGt2rpp: 2-oxoglutarate reversible transport via symport (periplasm) | 2-Oxoglutarate [periplasm] + H+ [periplasm] <-> 2-Oxoglutarate [cytosol] + H+ [cytosol] | several | - | CACC_RS08615 | -
ASNt2rpp: L-asparagine reversible transport via proton symport (periplasm) | L-Asparagine [periplasm] + H+ [periplasm] <-> L-Asparagine [cytosol] + H+ [cytosol] | several | - | CACC_RS05790 | -
ASO3t4pp: Arsenite transporter via sodium antiport (periplasm) | Arsenite [cytosol] + Sodium [periplasm] -> Sodium [cytosol] + Arsenite [periplasm] | several | - | arsB | -
ASPt2_3pp: L-asparate transport via proton symport (3 H) (periplasm) | L-Aspartate [periplasm] + 3 H+ [periplasm] -> L-Aspartate [cytosol] + 3 H+ [cytosol] | several | - | CACC_RS06255 or CACC_RS05970 | -
ASPt2pp: L-aspartate transport in via proton symport (periplasm) | L-Aspartate [periplasm] + H+ [periplasm] -> L-Aspartate [cytosol] + H+ [cytosol] | several | - | CACC_RS04555 | -
BUTt2rpp: Butyrate transport via proton symport, reversible (periplasm) | Butyrate (n-C4:0) [periplasm] + H+ [periplasm] <-> Butyrate (n-C4:0) [cytosol] + H+ [cytosol] | several | - | CACC_RS03730 | -
BUTt4pp: Butyrate transport via sodium symport (periplasm) | Butyrate (n-C4:0) [periplasm] + Sodium [periplasm] -> Butyrate (n-C4:0) [cytosol] + Sodium [cytosol] | several | - | CACC_RS03730 | -
CHLt2pp: Choline transport via proton symport (periplasm) | Choline [periplasm] + H+ [periplasm] -> Choline [cytosol] + H+ [cytosol] | several | - | betT | -
CRNt2rpp: L-carnitine outward transport (H+ antiport) | L-Carnitine [periplasm] + H+ [periplasm] <-> L-Carnitine [cytosol] + H+ [cytosol] | several | - | CACC_RS03175 | -
CTBTabcpp: Crotonobetaine transport via ABC system (periplasm) | ATP [cytosol] + H2O [cytosol] + Crotonobetaine [periplasm] -> ADP [cytosol] + Crotonobetaine [cytosol] + H+ [cytosol] + Phosphate [cytosol] | several | - | - | -
CTBTt2rpp: Cronobetaine outward transport (H+ antiport) | Crotonobetaine [periplasm] + H+ [periplasm] <-> Crotonobetaine [cytosol] + H+ [cytosol] | several | - | CACC_RS03175 | -
D_LACt2pp: D-lactate transport via proton symport (periplasm) | H+ [periplasm] + D-Lactate [periplasm] <-> H+ [cytosol] + D-Lactate [cytosol] | several | - | CACC_RS06525 | -
FALDtpp: Formaldehyde transport via diffusion (periplasm) | Formaldehyde [periplasm] <-> Formaldehyde [cytosol] | several | - | none (spontaneous) | -
FEENTER2tpp: Enterochelin transport2 via ABC system periplasm | ATP [cytosol] + Enterochelin [cytosol] + H2O [cytosol] -> ADP [cytosol] + H+ [cytosol] + Phosphate [cytosol] + Enterochelin [periplasm] | several | - | CACC_RS10545 | -
FUMt2_3pp: Fumarate transport via proton symport (3 H) (periplasm) | Fumarate [periplasm] + 3 H+ [periplasm] -> Fumarate [cytosol] + 3 H+ [cytosol] | several | - | CACC_RS06255 or CACC_RS05970 or dcuC | -
SUCFUMtpp: Succinate:fumarate antiporter (periplasm) | Succinate [cytosol] + Fumarate [periplasm] <-> Fumarate [cytosol] + Succinate [periplasm] | several | - | CACC_RS06255 or CACC_RS05970 or dcuC | -
SUCCt2_3pp: Succintate transport via proton symport (3 H) (periplasm) | 3 H+ [periplasm] + Succinate [periplasm] -> 3 H+ [cytosol] + Succinate [cytosol] | several | - | CACC_RS06255 or CACC_RS05970 | -
CITt7pp: Citrate transport via succinate antiport (periplasm) | Succinate [cytosol] + Citrate [periplasm] -> Citrate [cytosol] + Succinate [periplasm] | several | - | CACC_RS06085 | -
GALt2pp: D-galactose transport in via proton symport (periplasm) | D-Galactose [periplasm] + H+ [periplasm] -> D-Galactose [cytosol] + H+ [cytosol] | several | - | CACC_RS09490 | -
GLCNt2rpp: D-gluconate transport via proton symport, reversible (periplasm) | D-Gluconate [periplasm] + H+ [periplasm] <-> D-Gluconate [cytosol] + H+ [cytosol] | several | - | CACC_RS03160 | -
GLCt2pp: D-glucose transport in via proton symport (periplasm) | D-Glucose [periplasm] + H+ [periplasm] -> D-Glucose [cytosol] + H+ [cytosol] | several | - | CACC_RS09490 | -
GLNabcpp: L-glutamine transport via ABC system (periplasm) | ATP [cytosol] + H2O [cytosol] + L-Glutamine [periplasm] -> ADP [cytosol] + L-Glutamine [cytosol] + H+ [cytosol] + Phosphate [cytosol] | several | 3.6.3.21 | CACC_RS05605 and CACC_RS05610 | -
GLUt2rpp: L-glutamate transport via proton symport, reversible (periplasm) | L-Glutamate [periplasm] + H+ [periplasm] <-> L-Glutamate [cytosol] + H+ [cytosol] | several | - | CACC_RS04555 | -
GLYBt2pp: Glycine betaine transport via proton symport (periplasm) | Glycine betaine [periplasm] + H+ [periplasm] -> Glycine betaine [cytosol] + H+ [cytosol] | several | - | CACC_RS03175 | -
GLYCLTt2rpp: Glycolate transport via proton symport, reversible (periplasm) | Glycolate [periplasm] + H+ [periplasm] <-> Glycolate [cytosol] + H+ [cytosol] | several | - | CACC_RS06525 | -
GLYCLTt4pp: Glycolate transport via sodium symport (periplasm) | Glycolate [periplasm] + Sodium [periplasm] -> Glycolate [cytosol] + Sodium [cytosol] | several | - | CACC_RS03730 | -
GLYCtpp: Glycerol transport via channel (periplasm) | Glycerol [cytosol] <-> Glycerol [periplasm] | several | - | none (spontaneous) | -
H2Otpp: H2O transport via diffusion (periplasm) | H2O [periplasm] <-> H2O [cytosol] | several | - | none (spontaneous) | -
HEXt2rpp: Hexanoate transport via proton symport, reversible (periplasm) | H+ [periplasm] + Hexanoate (n-C6:0) [periplasm] <-> H+ [cytosol] + Hexanoate (n-C6:0) [cytosol] | several | - | - | -
HISabcpp: L-histidine transport via ABC system (periplasm) | ATP [cytosol] + H2O [cytosol] + L-Histidine [periplasm] -> ADP [cytosol] + H+ [cytosol] + L-Histidine [cytosol] + Phosphate [cytosol] | several | 3.6.3.21 | CACC_RS05605 and CACC_RS05610 | -
HISt2rpp: L-histidine reversible transport via proton symport (periplasm) | H+ [periplasm] + L-Histidine [periplasm] <-> H+ [cytosol] + L-Histidine [cytosol] | several | - | - | -
INOSTt4pp: Na+/myo-inositol symporter (periplasm) | Myo-Inositol [periplasm] + Sodium [periplasm] -> Myo-Inositol [cytosol] + Sodium [cytosol] | several | - | CACC_RS03055 | -
LCTSt3ipp: Lactose transport via proton aniport (periplasm) | Lactose [cytosol] + H+ [periplasm] -> H+ [cytosol] + Lactose [periplasm] | several | - | CACC_RS02760 | -
L_LACt2rpp: L-lactate reversible transport via proton symport (periplasm) | H+ [periplasm] + L-Lactate [periplasm] <-> H+ [cytosol] + L-Lactate [cytosol] | several | - | CACC_RS06525 | -
MALt2_3pp: Malate transport via proton symport (3 H) (periplasm) | 3 H+ [periplasm] + L-Malate [periplasm] -> 3 H+ [cytosol] + L-Malate [cytosol] | several | - | CACC_RS06255 or CACC_RS05970 | -
NO3abcpp: Nitrate transport via ABC system (periplasm) | ATP [cytosol] + H2O [cytosol] + Nitrate [periplasm] -> ADP [cytosol] + H+ [cytosol] + Nitrate [cytosol] + Phosphate [cytosol] | several | 3.6.3.26 | CACC_RS01795 and CACC_RS01805 | -
PA140abcpp: Phosphatidate transport via ABC system (n-C14:0, periplasm) | ATP [cytosol] + H2O [cytosol] + 1,2-ditetradecanoyl-sn-glycerol 3-phosphate [cytosol] -> ADP [cytosol] + H+ [cytosol] + Phosphate [cytosol] + 1,2-ditetradecanoyl-sn-glycerol 3-phosphate [periplasm] | several | - | CACC_RS10550 | -
PA160abcpp: Phosphatidate transport via ABC system (n-C16:0, periplasm) | ATP [cytosol] + H2O [cytosol] + 1,2-dihexadecanoyl-sn-glycerol 3-phosphate [cytosol] -> ADP [cytosol] + H+ [cytosol] + Phosphate [cytosol] + 1,2-dihexadecanoyl-sn-glycerol 3-phosphate [periplasm] | several | - | CACC_RS10550 | -
PA161abcpp: Phosphatidate transport via ABC system (n-C16:1, periplasm) | ATP [cytosol] + H2O [cytosol] + 1,2-dihexadec-9-enoyl-sn-glycerol 3-phosphate [cytosol] -> ADP [cytosol] + H+ [cytosol] + Phosphate [cytosol] + 1,2-dihexadec-9-enoyl-sn-glycerol 3-phosphate [periplasm] | several | - | CACC_RS10550 | -
PA180abcpp: Phosphatidate transport via ABC system (n-C18:0, periplasm) | ATP [cytosol] + H2O [cytosol] + 1,2-dioctadecanoyl-sn-glycerol 3-phosphate [cytosol] -> ADP [cytosol] + H+ [cytosol] + Phosphate [cytosol] + 1,2-dioctadecanoyl-sn-glycerol 3-phosphate [periplasm] | several | - | CACC_RS10550 | -
PACt3: Phenylacetic acid transport via sodium symport MSF | Sodium [periplasm] + Phenylacetic acid [periplasm] <-> Sodium [cytosol] + Phenylacetic acid [cytosol] | several | - | CACC_RS03730 | -
PE120abcpp: Phosphatidylethanolamine transport via ABC system (n-C12:0, periplasm) | ATP [cytosol] + H2O [cytosol] + Phosphatidylethanolamine (didodecanoyl, n-C12:0) [cytosol] -> ADP [cytosol] + H+ [cytosol] + Phosphate [cytosol] + Phosphatidylethanolamine (didodecanoyl, n-C12:0) [periplasm] | several | - | CACC_RS10550 | -
PE140abcpp: Phosphatidylethanolamine transport via ABC system (n-C14:0, periplasm) | ATP [cytosol] + H2O [cytosol] + Phosphatidylethanolamine (ditetradecanoyl, n-C14:0) [cytosol] -> ADP [cytosol] + H+ [cytosol] + Phosphate [cytosol] + Phosphatidylethanolamine (ditetradecanoyl, n-C14:0) [periplasm] | several | - | CACC_RS10550 | -
PE141abcpp: Phosphatidylethanolamine transport via ABC system (n-C14:1, periplasm) | ATP [cytosol] + H2O [cytosol] + Phosphatidylethanolamine (ditetradec-7-enoyl, n-C14:1) [cytosol] -> ADP [cytosol] + H+ [cytosol] + Phosphate [cytosol] + Phosphatidylethanolamine (ditetradec-7-enoyl, n-C14:1) [periplasm] | several | - | CACC_RS10550 | -
PE160abcpp: Phosphatidylethanolamine transport via ABC system (n-C16:0, periplasm) | ATP [cytosol] + H2O [cytosol] + Phosphatidylethanolamine (dihexadecanoyl, n-C16:0) [cytosol] -> ADP [cytosol] + H+ [cytosol] + Phosphate [cytosol] + Phosphatidylethanolamine (dihexadecanoyl, n-C16:0) [periplasm] | several | - | CACC_RS10550 | -
PE161abcpp: Phosphatidylethanolamine transport via ABC system (n-C16:1, periplasm) | ATP [cytosol] + H2O [cytosol] + Phosphatidylethanolamine (dihexadec-9enoyl, n-C16:1) [cytosol] -> ADP [cytosol] + H+ [cytosol] + Phosphate [cytosol] + Phosphatidylethanolamine (dihexadec-9enoyl, n-C16:1) [periplasm] | several | - | CACC_RS10550 | -
PE180abcpp: Phosphatidylethanolamine transport via ABC system (n-C18:0, periplasm) | ATP [cytosol] + H2O [cytosol] + Phosphatidylethanolamine (dioctadecanoyl, n-C18:0) [cytosol] -> ADP [cytosol] + H+ [cytosol] + Phosphate [cytosol] + Phosphatidylethanolamine (dioctadecanoyl, n-C18:0) [periplasm] | several | - | CACC_RS10550 | -
PE181abcpp: Phosphatidylethanolamine transport via ABC system (n-C18:1, periplasm) | ATP [cytosol] + H2O [cytosol] + Phosphatidylethanolamine (dioctadec-11-enoyl, n-C18:1) [cytosol] -> ADP [cytosol] + H+ [cytosol] + Phosphate [cytosol] + Phosphatidylethanolamine (dioctadec-11-enoyl, n-C18:1) [periplasm] | several | - | CACC_RS10550 | -
PG120abcpp: Phosphatidylglycerol transport via ABC system (n-C12:0, periplasm) | ATP [cytosol] + H2O [cytosol] + Phosphatidylglycerol (didodecanoyl, n-C12:0) [cytosol] -> ADP [cytosol] + H+ [cytosol] + Phosphate [cytosol] + Phosphatidylglycerol (didodecanoyl, n-C12:0) [periplasm] | several | - | CACC_RS10550 | -
PG140abcpp: Phosphatidylglycerol transport via ABC system (n-C14:0, periplasm) | ATP [cytosol] + H2O [cytosol] + Phosphatidylglycerol (ditetradecanoyl, n-C14:0) [cytosol] -> ADP [cytosol] + H+ [cytosol] + Phosphate [cytosol] + Phosphatidylglycerol (ditetradecanoyl, n-C14:0) [periplasm] | several | - | CACC_RS10550 | -
PG141abcpp: Phosphatidylglycerol transport via ABC system (n-C14:1, periplasm) | ATP [cytosol] + H2O [cytosol] + Phosphatidylglycerol (ditetradec-7-enoyl, n-C14:1) [cytosol] -> ADP [cytosol] + H+ [cytosol] + Phosphate [cytosol] + Phosphatidylglycerol (ditetradec-7-enoyl, n-C14:1) [periplasm] | several | - | CACC_RS10550 | -
PG160abcpp: Phosphatidylglycerol transport via ABC system (n-C16:0, periplasm) | ATP [cytosol] + H2O [cytosol] + Phosphatidylglycerol (dihexadecanoyl, n-C16:0) [cytosol] -> ADP [cytosol] + H+ [cytosol] + Phosphate [cytosol] + Phosphatidylglycerol (dihexadecanoyl, n-C16:0) [periplasm] | several | - | CACC_RS10550 | -
PG161abcpp: Phosphatidylglycerol transport via ABC system (n-C16:1, periplasm) | ATP [cytosol] + H2O [cytosol] + Phosphatidylglycerol (dihexadec-9-enoyl, n-C16:1) [cytosol] -> ADP [cytosol] + H+ [cytosol] + Phosphate [cytosol] + Phosphatidylglycerol (dihexadec-9-enoyl, n-C16:1) [periplasm] | several | - | CACC_RS10550 | -
PG180abcpp: Phosphatidylglycerol transport via ABC system (n-C18:0, periplasm) | ATP [cytosol] + H2O [cytosol] + Phosphatidylglycerol (dioctadecanoyl, n-C18:0) [cytosol] -> ADP [cytosol] + H+ [cytosol] + Phosphate [cytosol] + Phosphatidylglycerol (dioctadecanoyl, n-C18:0) [periplasm] | several | - | CACC_RS10550 | -
PG181abcpp: Phosphatidylglycerol transport via ABC system (n-C18:1, periplasm) | ATP [cytosol] + H2O [cytosol] + Phosphatidylglycerol (dioctadec-11-enoyl, n-C18:1) [cytosol] -> ADP [cytosol] + H+ [cytosol] + Phosphate [cytosol] + Phosphatidylglycerol (dioctadec-11-enoyl, n-C18:1) [periplasm] | several | - | CACC_RS10550 | -
PGP160abcpp: Phosphatidylglycerophosphate transport via ABC system (n-C16:0, periplasm) | ATP [cytosol] + H2O [cytosol] + Phosphatidylglycerophosphate (dihexadecanoyl, n-C16:0) [cytosol] -> ADP [cytosol] + H+ [cytosol] + Phosphate [cytosol] + Phosphatidylglycerophosphate (dihexadecanoyl, n-C16:0) [periplasm] | several | - | CACC_RS10550 | -
PGP180abcpp: Phosphatidylglycerophosphate transport via ABC system (n-C18:0, periplasm) | ATP [cytosol] + H2O [cytosol] + Phosphatidylglycerophosphate (dioctadecanoyl, n-C18:0) [cytosol] -> ADP [cytosol] + H+ [cytosol] + Phosphate [cytosol] + Phosphatidylglycerophosphate (dioctadecanoyl, n-C18:0) [periplasm] | several | - | CACC_RS10550 | -
PHEMEabcpp: Protoheme transport via ABC system (periplasm) | ATP [cytosol] + H2O [cytosol] + Protoheme [cytosol] -> ADP [cytosol] + H+ [cytosol] + Phosphate [cytosol] + Protoheme [periplasm] | several | 3.6.3.41 | - | -
PPAt2pp: H+/Propionate symporter (periplasm) | H+ [periplasm] + Propionate (n-C3:0) [periplasm] -> H+ [cytosol] + Propionate (n-C3:0) [cytosol] | several | - | CACC_RS03730 | -
PPAt4pp: Na+/Propionate symporter (periplasm) | Sodium [periplasm] + Propionate (n-C3:0) [periplasm] -> Sodium [cytosol] + Propionate (n-C3:0) [cytosol] | several | - | CACC_RS10785 or CACC_RS03730 | -
PROt2rpp: L-proline reversible transport via proton symport (periplasm) | H+ [periplasm] + L-Proline [periplasm] <-> H+ [cytosol] + L-Proline [cytosol] | several | - | CACC_RS03175 | -
PROt4pp: Na+/Proline-L symporter (periplasm) | Sodium [periplasm] + L-Proline [periplasm] -> Sodium [cytosol] + L-Proline [cytosol] | several | - | CACC_RS10785 | -
PYRt2rpp: Pyruvate reversible transport via proton symport (periplasm) | H+ [periplasm] + Pyruvate [periplasm] <-> H+ [cytosol] + Pyruvate [cytosol] | several | - | CACC_RS03730 | -
PYRt4pp: Pyruvate transport via sodium symport | Sodium [periplasm] + Pyruvate [periplasm] -> Sodium [cytosol] + Pyruvate [cytosol] | several | - | CACC_RS03730 | -
SALCHS4abcpp: Salmochelin S4 transport via ABC system periplasm | ATP [cytosol] + H2O [cytosol] + Salmochelin-S4 [cytosol] -> ADP [cytosol] + H+ [cytosol] + Phosphate [cytosol] + Salmochelin-S4 [periplasm] | several | - | CACC_RS10545 | -
SERt2rpp: L-serine reversible transport via proton symport (periplasm) | H+ [periplasm] + L-Serine [periplasm] <-> H+ [cytosol] + L-Serine [cytosol] | several | - | CACC_RS00505 or CACC_RS07080 | -
SKMt2pp: Shikimate transport in via proton symport (periplasm) | H+ [periplasm] + Shikimate [periplasm] -> H+ [cytosol] + Shikimate [cytosol] | several | - | CACC_RS11550 or WP_005276265.1 | -
TARTRDtpp: D Tartrate facilitated transport periplasm | D-tartrate [periplasm] <-> D-tartrate [cytosol] | several | - | - | -
TARTt2_3pp: D-tartrate transport via proton symport (3 H) (periplasm) | 3 H+ [periplasm] + D-tartrate [periplasm] -> 3 H+ [cytosol] + D-tartrate [cytosol] | several | - | CACC_RS05970 | -
THRt2pp: L-threonine efflux transport via proton antiport (periplasm) | L-Threonine [cytosol] + H+ [periplasm] -> H+ [cytosol] + L-Threonine [periplasm] | several | - | CACC_RS00450 or CACC_RS08925 or WP_035108230.1 | -
URAt2pp: Uracil transport in via proton symport (periplasm) | H+ [periplasm] + Uracil [periplasm] -> H+ [cytosol] + Uracil [cytosol] | several | - | CACC_RS07195 | -
ARBt2rpp: L-arabinose transport via proton symport (periplasm) | L-Arabinose [periplasm] + H+ [periplasm] <-> L-Arabinose [cytosol] + H+ [cytosol] | several | - | CACC_RS09490 | -
ARBt3ipp: L-arabinose transport via proton antiport (periplasm) | L-Arabinose [cytosol] + H+ [periplasm] -> H+ [cytosol] + L-Arabinose [periplasm] | several | - | CACC_RS02760 | -
ARGabcpp: L-arginine transport via ABC system (periplasm) | ATP [cytosol] + H2O [cytosol] + L-Arginine [periplasm] -> ADP [cytosol] + L-Arginine [cytosol] + H+ [cytosol] + Phosphate [cytosol] | several | 3.6.3.21 | CACC_RS05605 and CACC_RS05610 | -
ARGORNt7pp: Arginine/ornithine antiporter (periplasm) | Ornithine [cytosol] + L-Arginine [periplasm] <-> L-Arginine [cytosol] + Ornithine [periplasm] | several | - | CACC_RS04355 | -
ARGt3pp: L-arginine transport out via proton antiport (cytoplasm to periplasm) | L-Arginine [cytosol] + H+ [periplasm] -> H+ [cytosol] + L-Arginine [periplasm] | several | - | CACC_RS05335 | -
ASO4rt2rpp: Arsenate reversible transport via symport (periplasm) | H+ [periplasm] + Arsenate [periplasm] <-> Arsenate [cytosol] + H+ [cytosol] | several | - | - | -
ASO4t4pp: Arsenate transporter via sodium antiport (periplasm) | Arsenate [cytosol] + Sodium [periplasm] -> Sodium [cytosol] + Arsenate [periplasm] | several | - | arsB | -
CRNDt2rpp: D-carnitine outward transport (H+ antiport) | D-Carnitine [periplasm] + H+ [periplasm] <-> D-Carnitine [cytosol] + H+ [cytosol] | several | - | CACC_RS03175 | -
CRNt8pp: L-carnitine/D-carnitine antiporter (periplasm) | D-Carnitine [cytosol] + L-Carnitine [periplasm] -> L-Carnitine [cytosol] + D-Carnitine [periplasm] | several | - | - | -
DARBt2rpp: D-arabinose transport via proton symport (periplasm) | H+ [periplasm] + D Arabinose [periplasm] -> H+ [cytosol] + D Arabinose [cytosol] | several | - | CACC_RS09490 | -
DARBt3ipp: D-arabinose transport via proton antiport (periplasm) | H+ [periplasm] + D Arabinose [cytosol] -> H+ [cytosol] + D Arabinose [periplasm] | several | - | CACC_RS03040 or CACC_RS02760 | -
GTHRDabc2pp: Glutathione export via ABC system (cytoplasm to periplasm) | ATP [cytosol] + Reduced glutathione [cytosol] + H2O [cytosol] -> ADP [cytosol] + H+ [cytosol] + Phosphate [cytosol] + Reduced glutathione [periplasm] | several | - | CACC_RS05985 | -
GTHRDabcpp: Reduced glutathione via ABC system (periplasm) | ATP [cytosol] + H2O [cytosol] + Reduced glutathione [periplasm] -> ADP [cytosol] + Reduced glutathione [cytosol] + H+ [cytosol] + Phosphate [cytosol] | several | - | - | -
LYSabcpp: L-lysine transport via ABC system (periplasm) | ATP [cytosol] + H2O [cytosol] + L-Lysine [periplasm] -> ADP [cytosol] + H+ [cytosol] + L-Lysine [cytosol] + Phosphate [cytosol] | several | 3.6.3.21 | CACC_RS05605 and CACC_RS05610 | -
LYSt3pp: L-lysine transport out via proton antiport (cytoplasm to periplasm) | L-Lysine [cytosol] + H+ [periplasm] -> H+ [cytosol] + L-Lysine [periplasm] | several | - | CACC_RS05335 | -
MELIBt2pp: Melibiose transport in via symport (periplasm) | H+ [periplasm] + Melibiose [periplasm] -> H+ [cytosol] + Melibiose [cytosol] | several | - | - | -
MELIBt3ipp: Melibiose transport in via antiport (periplasm) | Melibiose [cytosol] + H+ [periplasm] -> H+ [cytosol] + Melibiose [periplasm] | several | - | CACC_RS02760 | -

Genes: CACC_RS03730, CACC_RS08615, CACC_RS09490, CACC_RS02760, CACC_RS05605, CACC_RS05610, CACC_RS04355, CACC_RS05335, CACC_RS05790, arsB, CACC_RS06255, CACC_RS05970, CACC_RS04555, betT, CACC_RS06085, CACC_RS03175, CACC_RS03040, CACC_RS06525, CACC_RS10545, dcuC, CACC_RS03160, CACC_RS05985, CACC_RS03055, CACC_RS01795, CACC_RS01805, CACC_RS10550, CACC_RS10785, CACC_RS00505, CACC_RS07080, CACC_RS11550, WP_005276265.1, CACC_RS00450, CACC_RS08925, WP_035108230.1, CACC_RS07195